A KEGG organism pathway
Organism: Alteromonas mediterranea 615 (Prokaryotes > Bacteria > other Gammaproteobacteria > Alteromonas)
Projected from a reference pathway through KEGG orthologs, so not all of it need apply to this organism.

Genes:
I633_08935: RNase E [K08300; EC 3.1.26.12]
I633_02580: ATP-dependent RNA helicase RhlB [K03732; EC 5.6.2.7]
I633_04680: enolase [K01689; EC 4.2.1.11]
I633_09930: polynucleotide phosphorylase/polyadenylase [K00962; EC 2.7.7.8]
I633_03175: ATP-dependent RNA helicase [K05592; EC 5.6.2.7]
I633_15095: RecQ domain-containing protein [K03654; EC 5.6.2.4]
rho (I633_02590): transcription termination factor Rho [K03628]
I633_12365: metallo-beta-lactamase family protein [K12574; EC 3.1.-.-]
I633_10565: 6-phosphofructokinase [K00850; EC 2.7.1.11]
dnaK (I633_07520): molecular chaperone DnaK [K04043]
I633_19370: RNA-binding protein Hfq [K03666]
I633_04225: polyphosphate kinase [K00937; EC 2.7.4.1]
I633_18935: poly(A) polymerase I [K00970; EC 2.7.7.19]

This pathway is RNA degradation - Alteromonas mediterranea 615.
KEGG pathway amh03018
Class: Genetic Information Processing > Folding, sorting and degradation
